Glutathione metabolism - Providencia stuartii 2017-45-35
KEGG pathway ptha00480
Organism: Providencia stuartii 2017-45-35 (Prokaryotes > Bacteria > Enterobacteria > Providencia)
Projected from a reference pathway through KEGG orthologs, so not all of it need apply to this organism.
Class: Metabolism > Metabolism of other amino acids

Glutathione biosynthesis, glutamate => glutathione (module M00118, complete in this genome)
1. L-Glutamate => gamma-L-Glutamyl-L-cysteine. ATP + L-Glutamate + L-Cysteine <=> ADP + Orthophosphate + gamma-L-Glutamyl-L-cysteine (R00894, EC 6.3.2.2). Catalysed by glutamate---cysteine ligase: gshA (OI982_17995).
2. gamma-L-Glutamyl-L-cysteine => Glutathione. ATP + gamma-L-Glutamyl-L-cysteine + Glycine <=> ADP + Orthophosphate + Glutathione (R00497, EC 6.3.2.3). Catalysed by glutathione synthase: gshB (OI982_17785).

Further reactions
* 5-Oxoproline => L-Glutamate. ATP + 5-Oxoproline + 2 H2O <=> ADP + Orthophosphate + L-Glutamate (R00251, EC 3.5.2.9). Catalysed by 5-oxoprolinase (ATP-hydrolysing) subunit A: OI982_21360.
* NADPH + Glutathione disulfide => NADP+ + Glutathione. 2 Glutathione + NADP+ <=> Glutathione disulfide + NADPH + H+ (R00115, EC 1.8.1.7). Catalysed by glutathione reductase (NADPH): gorA (OI982_14185).
* Glutathione => Cys-Gly + L-Glutamate. Glutathione + H2O <=> Cys-Gly + L-Glutamate (R00494, EC 3.4.19.13). Catalysed by gamma-glutamyltranspeptidase / glutathione hydrolase: ggt (OI982_16555).
* Cys-Gly => Glycine + L-Cysteine. Cys-Gly + H2O <=> L-Cysteine + Glycine (R00899, EC 3.4.11.1, 3.4.11.2, 3.4.11.23, 3.4.13.-). Catalysed by leucyl aminopeptidase: pepA (OI982_10650); aminopeptidase N: pepN (OI982_06025); dipeptidase D: pepD (OI982_17910); PepB aminopeptidase: pepB (OI982_20335).
* Glutathione + L-Amino acid => (5-L-Glutamyl)-L-amino acid + Cys-Gly. Glutathione + L-Amino acid <=> Cys-Gly + (5-L-Glutamyl)-L-amino acid (R01262, EC 2.3.2.2). Catalysed by gamma-glutamyltranspeptidase / glutathione hydrolase: ggt.
* RX + Glutathione => R-S-Glutathione. RX + Glutathione <=> Halide + R-S-Glutathione (R03522, EC 2.5.1.18). Catalysed by glutathione S-transferase: OI982_19340, OI982_03580, gstA (OI982_03705), OI982_05460, OI982_06455, OI982_15095.
* R-S-Glutathione => R-S-Cysteinylglycine + L-Glutamate. R-S-Glutathione + H2O <=> R-S-Cysteinylglycine + L-Glutamate (R03916, EC 2.3.2.2). Catalysed by gamma-glutamyltranspeptidase / glutathione hydrolase: ggt.
* R-S-Cysteinylglycine => S-Substituted L-cysteine + Glycine. R-S-Cysteinylglycine + H2O <=> S-Substituted L-cysteine + Glycine (R04951, EC 3.4.11.1, 3.4.11.2, 3.4.11.23, 3.4.13.-). Catalysed by leucyl aminopeptidase: pepA; aminopeptidase N: pepN; dipeptidase D: pepD; PepB aminopeptidase: pepB.
* NADP+ => NADPH. Isocitrate + NADP+ <=> 2-Oxoglutarate + CO2 + NADPH + H+ (R00267, EC 1.1.1.42). Catalysed by isocitrate dehydrogenase: icd (OI982_00540).
* NADP+ => NADPH. 6-Phospho-D-gluconate + NADP+ <=> D-Ribulose 5-phosphate + CO2 + NADPH + H+ (R01528, EC 1.1.1.44). Catalysed by 6-phosphogluconate dehydrogenase: gndA (OI982_06530), gnd (OI982_13500).
* NADP+ => NADPH. beta-D-Glucose 6-phosphate + NADP+ <=> D-Glucono-1,5-lactone 6-phosphate + NADPH + H+ (R02736, EC 1.1.1.363, 1.1.1.49). Catalysed by glucose-6-phosphate 1-dehydrogenase: zwf (OI982_03050), zwf (OI982_13505).
* L-Ornithine => Putrescine. L-Ornithine <=> Putrescine + CO2 (R00670, EC 4.1.1.17). Catalysed by ornithine decarboxylase: OI982_15155.

Modules complete in this genome
* Glutathione biosynthesis, glutamate => glutathione (M00118)
